A KEGG organism pathway
Organism: Wolbachia endosymbiont of Anopheles demeilloni (Prokaryotes > Bacteria > Alphaproteobacteria > Wolbachia)
Projected from a reference pathway through KEGG orthologs, so not all of it need apply to this organism.

Reaction sequence 1
1. (S)-Malate <=> Pyruvate + CO2. (S)-Malate + NADP+ <=> Pyruvate + CO2 + NADPH + H+ (R00216, EC 1.1.1.40). Catalysed by malate dehydrogenase (oxaloacetate-decarboxylating)(NADP+): JSQ73_005810.
2. Pyruvate <=> Phosphoenolpyruvate. ATP + Pyruvate + Orthophosphate <=> AMP + Phosphoenolpyruvate + Diphosphate (R00206, EC 2.7.9.1). Catalysed by pyruvate, orthophosphate dikinase: ppdK (JSQ73_000395).

Reaction sequence 2 (genes listed for only part of it)
1. CO2 + D-Ribulose 1,5-bisphosphate <=> 3-Phospho-D-glycerate. Reaction R00024. No gene is listed for this step.
2. 3-Phospho-D-glycerate <=> 3-Phospho-D-glyceroyl phosphate. ATP + 3-Phospho-D-glycerate <=> ADP + 3-Phospho-D-glyceroyl phosphate (R01512, EC 2.7.2.3). Catalysed by phosphoglycerate kinase: JSQ73_002685.
3. 3-Phospho-D-glyceroyl phosphate <=> D-Glyceraldehyde 3-phosphate. D-Glyceraldehyde 3-phosphate + Orthophosphate + NAD+ <=> 3-Phospho-D-glyceroyl phosphate + NADH + H+ (R01061, EC 1.2.1.12). Catalysed by glyceraldehyde 3-phosphate dehydrogenase (phosphorylating): gap (JSQ73_001085).
4. D-Glyceraldehyde 3-phosphate <=> Glycerone phosphate (R01015, EC 5.3.1.1). Catalysed by triosephosphate isomerase (TIM): JSQ73_001660.
5. D-Glyceraldehyde 3-phosphate + Glycerone phosphate <=> D-Fructose 1,6-bisphosphate. D-Fructose 1,6-bisphosphate <=> Glycerone phosphate + D-Glyceraldehyde 3-phosphate (R01068, EC 4.1.2.13). Catalysed by fructose-bisphosphate aldolase, class I: JSQ73_005290.
6. D-Fructose 1,6-bisphosphate <=> D-Fructose 6-phosphate. D-Fructose 1,6-bisphosphate + H2O <=> D-Fructose 6-phosphate + Orthophosphate (R00762, EC 3.1.3.11). Catalysed by fructose-1,6-bisphosphatase II: glpX (JSQ73_000280).
7. D-Fructose 6-phosphate + D-Glyceraldehyde 3-phosphate <=> D-Erythrose 4-phosphate + D-Xylulose 5-phosphate (R01067, EC 2.2.1.1). Catalysed by transketolase: tkt (JSQ73_006160).
8. D-Erythrose 4-phosphate + Glycerone phosphate <=> Sedoheptulose 1,7-bisphosphate. Sedoheptulose 1,7-bisphosphate <=> Glycerone phosphate + D-Erythrose 4-phosphate (R01829, EC 4.1.2.13). Catalysed by fructose-bisphosphate aldolase, class I: JSQ73_005290.
9. From the product of step 7: D-Erythrose 4-phosphate + D-Fructose 6-phosphate <=> Sedoheptulose 7-phosphate + D-Glyceraldehyde 3-phosphate. Sedoheptulose 7-phosphate + D-Glyceraldehyde 3-phosphate <=> D-Erythrose 4-phosphate + D-Fructose 6-phosphate (R08575, EC 2.2.1.2). Catalysed by transaldolase: fsa (JSQ73_005755).
10. From the product of step 8: Sedoheptulose 1,7-bisphosphate <=> Sedoheptulose 7-phosphate. Reaction R01845. No gene is listed for this step.
11. Sedoheptulose 7-phosphate + D-Glyceraldehyde 3-phosphate <=> D-Ribose 5-phosphate + D-Xylulose 5-phosphate (R01641, EC 2.2.1.1). Catalysed by transketolase: tkt.
12. D-Ribose 5-phosphate <=> D-Ribulose 5-phosphate. Reaction R01056. No gene is listed for this step.
13. From the product of step 11: D-Xylulose 5-phosphate <=> D-Ribulose 5-phosphate. D-Ribulose 5-phosphate <=> D-Xylulose 5-phosphate (R01529, EC 5.1.3.1). Catalysed by ribulose-phosphate 3-epimerase: rpe (JSQ73_002660).
14. D-Ribulose 5-phosphate <=> D-Ribulose 1,5-bisphosphate. Reaction R01523. No gene is listed for this step.

Reaction sequence 3 (genes listed for only part of it)
1. Acetyl-CoA <=> Pyruvate. Reaction R01196 or R10866. No gene is listed for this step.
2. Pyruvate <=> Phosphoenolpyruvate. Reaction R00206 (ppdK), as in step 2 of reaction sequence 1.
3. Phosphoenolpyruvate <=> Oxaloacetate. Reaction R00345. No gene is listed for this step.
4. Oxaloacetate <=> (S)-Malate. (S)-Malate + NAD+ <=> Oxaloacetate + NADH + H+ (R00342, EC 1.1.1.37). Catalysed by malate dehydrogenase: mdh (JSQ73_004785).
5. (S)-Malate <=> Fumarate. (S)-Malate <=> Fumarate + H2O (R01082, EC 4.2.1.2). Catalysed by fumarate hydratase, class II: fumC (JSQ73_006225).
6. Fumarate <=> Succinate. Quinone + Succinate <=> Hydroquinone + Fumarate (R02164, EC 1.3.5.1). Catalysed by succinate dehydrogenase flavoprotein subunit: sdhA (JSQ73_002315); succinate dehydrogenase iron-sulfur subunit: JSQ73_003090; succinate dehydrogenase cytochrome b subunit: sdhC (JSQ73_005235); succinate dehydrogenase membrane anchor subunit: sdhD (JSQ73_005240).
7. Succinate <=> Succinyl-CoA. ATP + Succinate + CoA <=> ADP + Orthophosphate + Succinyl-CoA (R00405, EC 6.2.1.5). Catalysed by succinyl-CoA synthetase alpha subunit: sucD (JSQ73_005105); succinyl-CoA synthetase beta subunit: sucC (JSQ73_005100).
8. Succinyl-CoA <=> 2-Oxoglutarate. Reaction R01197. No gene is listed for this step.
9. 2-Oxoglutarate <=> Isocitrate. Isocitrate + NADP+ <=> 2-Oxoglutarate + CO2 + NADPH + H+ (R00267, EC 1.1.1.42). Catalysed by isocitrate dehydrogenase: icd (JSQ73_002980).
10. Isocitrate <=> cis-Aconitate. Isocitrate <=> cis-Aconitate + H2O (R01900, EC 4.2.1.3). Catalysed by aconitate hydratase A / 2-methylisocitrate dehydratase: acnA (JSQ73_005330).
11. cis-Aconitate <=> Citrate. Citrate <=> cis-Aconitate + H2O (R01325, EC 4.2.1.3). Catalysed by aconitate hydratase A / 2-methylisocitrate dehydratase: acnA.
12. Citrate <=> (3S)-Citryl-CoA. Reaction R01322. No gene is listed for this step.
13. (3S)-Citryl-CoA <=> Oxaloacetate + Acetyl-CoA. Reaction R00354. No gene is listed for this step.

Further reactions
Propanoyl-CoA <=> (S)-Methylmalonyl-CoA. ATP + Propanoyl-CoA + HCO3- <=> ADP + Orthophosphate + (S)-Methylmalonyl-CoA (R01859, EC 6.4.1.3). Catalysed by propionyl-CoA carboxylase alpha subunit: JSQ73_003340; propionyl-CoA carboxylase beta subunit: JSQ73_004620.
Oxaloacetate + Acetyl-CoA <=> Citrate. Citrate + CoA <=> Acetyl-CoA + H2O + Oxaloacetate (R00351, EC 2.3.3.1). Catalysed by citrate synthase: JSQ73_004995.
Isocitrate <=> Oxalosuccinate. Isocitrate + NADP+ <=> Oxalosuccinate + NADPH + H+ (R01899, EC 1.1.1.42). Catalysed by isocitrate dehydrogenase: icd.
Oxalosuccinate <=> 2-Oxoglutarate. Oxalosuccinate <=> 2-Oxoglutarate + CO2 (R00268, EC 1.1.1.42). Catalysed by isocitrate dehydrogenase: icd.
Glycine <=> L-Serine. 5,10-Methylenetetrahydrofolate + Glycine + H2O <=> Tetrahydrofolate + L-Serine (R00945, EC 2.1.2.1). Catalysed by glycine hydroxymethyltransferase: JSQ73_002690.
2-Phospho-D-glycerate <=> Phosphoenolpyruvate. 2-Phospho-D-glycerate <=> Phosphoenolpyruvate + H2O (R00658, EC 4.2.1.11). Catalysed by enolase 1/2/3: eno (JSQ73_006275).
10-Formyltetrahydrofolate <=> 5,10-Methenyltetrahydrofolate. 5,10-Methenyltetrahydrofolate + H2O <=> 10-Formyltetrahydrofolate + H+ (R01655, EC 3.5.4.9). Catalysed by methylenetetrahydrofolate dehydrogenase (NADP+) / methenyltetrahydrofolate cyclohydrolase: folD (JSQ73_003860).
5,10-Methenyltetrahydrofolate <=> 5,10-Methylenetetrahydrofolate. 5,10-Methylenetetrahydrofolate + NADP+ <=> 5,10-Methenyltetrahydrofolate + NADPH (R01220, EC 1.5.1.5). Catalysed by methylenetetrahydrofolate dehydrogenase (NADP+) / methenyltetrahydrofolate cyclohydrolase: folD.
(2R)-3-Sulfolactate <=> 3-Sulfopyruvate. (2R)-3-Sulfolactate + NAD+ <=> 3-Sulfopyruvate + NADH + H+ (R07136, EC 1.1.1.37). Catalysed by malate dehydrogenase: mdh.
L-Aspartate <=> 4-Phospho-L-aspartate. ATP + L-Aspartate <=> ADP + 4-Phospho-L-aspartate (R00480, EC 2.7.2.4). Catalysed by aspartate kinase: JSQ73_004560.
4-Phospho-L-aspartate <=> L-Aspartate 4-semialdehyde. L-Aspartate 4-semialdehyde + Orthophosphate + NADP+ <=> 4-Phospho-L-aspartate + NADPH + H+ (R02291, EC 1.2.1.11). Catalysed by aspartate-semialdehyde dehydrogenase: JSQ73_003740.
(Z)-But-2-ene-1,2,3-tricarboxylate <=> (2S,3R)-3-Hydroxybutane-1,2,3-tricarboxylate. (2S,3R)-3-Hydroxybutane-1,2,3-tricarboxylate <=> (Z)-But-2-ene-1,2,3-tricarboxylate + H2O (R04425, EC 4.2.1.99). Catalysed by aconitate hydratase A / 2-methylisocitrate dehydratase: acnA.
Pyruvate <=> Acetyl-CoA. Pyruvate + CoA + NAD+ <=> Acetyl-CoA + CO2 + NADH + H+ (R00209, EC 1.2.1.104). Catalysed by pyruvate dehydrogenase E1 component subunit alpha: pdhA (JSQ73_000205); pyruvate dehydrogenase E1 component subunit beta: JSQ73_001745; dihydrolipoyl dehydrogenase: lpdA (JSQ73_000190), lpdA (JSQ73_004590); pyruvate dehydrogenase E2 component (dihydrolipoyllysine-residue acetyltransferase): JSQ73_004095.
L-Glutamate <=> 2-Oxoglutarate. L-Glutamate + NAD+ + H2O <=> 2-Oxoglutarate + Ammonia + NADH + H+ (R00243, EC 1.4.1.2). Catalysed by glutamate dehydrogenase: JSQ73_000915.
2-Oxoglutarate <=> Succinyl-CoA. 2-Oxoglutarate + CoA + NAD+ <=> Succinyl-CoA + CO2 + NADH + H+ (R08549, EC 1.2.1.105). Catalysed by 2-oxoglutarate dehydrogenase E1 component: JSQ73_002230; dihydrolipoyl dehydrogenase: lpdA; 2-oxoglutarate dehydrogenase E2 component (dihydrolipoamide succinyltransferase): odhB (JSQ73_000310).
L-Glutamate <=> L-Glutamyl-tRNA(Glu). tRNA(Glu) + L-Glutamate + ATP <=> L-Glutamyl-tRNA(Glu) + Diphosphate + AMP (R05578, EC 6.1.1.17). Catalysed by glutamyl-tRNA synthetase: gltX (JSQ73_001045), gltX (JSQ73_003330).
5-Aminolevulinate <=> Porphobilinogen. 2 5-Aminolevulinate <=> Porphobilinogen + 2 H2O (R00036, EC 4.2.1.24). Catalysed by porphobilinogen synthase: hemB (JSQ73_005370).
Porphobilinogen <=> Hydroxymethylbilane. 4 Porphobilinogen + H2O <=> Hydroxymethylbilane + 4 Ammonia (R00084, EC 2.5.1.61). Catalysed by hydroxymethylbilane synthase: hemC (JSQ73_002005).
Hydroxymethylbilane <=> Uroporphyrinogen III. Hydroxymethylbilane <=> Uroporphyrinogen III + H2O (R03165, EC 4.2.1.75). Catalysed by uroporphyrinogen-III synthase: JSQ73_005580.
D-Ribose 5-phosphate <=> 5-Phospho-alpha-D-ribose 1-diphosphate. ATP + D-Ribose 5-phosphate <=> AMP + 5-Phospho-alpha-D-ribose 1-diphosphate (R01049, EC 2.7.6.1). Catalysed by ribose-phosphate pyrophosphokinase: JSQ73_006165.
L-Serine <=> 5,10-Methylenetetrahydromethanopterin. L-Serine + 5,6,7,8-Tetrahydromethanopterin <=> 5,10-Methylenetetrahydromethanopterin + Glycine + H2O (R09099, EC 2.1.2.1). Catalysed by glycine hydroxymethyltransferase: JSQ73_002690.
2-Phospho-D-glycerate <=> 3-Phospho-D-glycerate (R01518, EC 5.4.2.12). Catalysed by 2,3-bisphosphoglycerate-independent phosphoglycerate mutase: gpmI (JSQ73_002375).
4-Hydroxybenzoate <=> Phenol. 4-Hydroxybenzoate <=> Phenol + CO2 (R01238, EC 4.1.1.61). Catalysed by flavin prenyltransferase: JSQ73_003865.
L-Aspartate 4-semialdehyde <=> (2S,4S)-4-Hydroxy-2,3,4,5-tetrahydrodipicolinate. L-Aspartate 4-semialdehyde + Pyruvate <=> (2S,4S)-4-Hydroxy-2,3,4,5-tetrahydrodipicolinate + H2O (R10147, EC 4.3.3.7). Catalysed by 4-hydroxy-tetrahydrodipicolinate synthase: dapA (JSQ73_004200).
Ammonia <=> L-Glutamine. ATP + L-Glutamate + Ammonia <=> ADP + Orthophosphate + L-Glutamine (R00253, EC 6.3.1.2). Catalysed by glutamine synthetase: JSQ73_000020.
UDP-glucose <=> UDP-glucuronate. UDP-glucose + H2O + 2 NAD+ <=> UDP-glucuronate + 2 NADH + 2 H+ (R00286, EC 1.1.1.22). Catalysed by UDPglucose 6-dehydrogenase: JSQ73_002525.
D-Fructose 1-phosphate <=> Glycerone phosphate. D-Fructose 1-phosphate <=> Glycerone phosphate + D-Glyceraldehyde (R02568, EC 4.1.2.13). Catalysed by fructose-bisphosphate aldolase, class I: JSQ73_005290.
Pyridoxamine <=> Pyridoxal. Pyridoxamine + H2O + Oxygen <=> Pyridoxal + Ammonia + Hydrogen peroxide (R01710, EC 1.4.3.5). Catalysed by pyridoxamine 5'-phosphate oxidase: pdxH (JSQ73_004665).
Pyridoxine <=> Pyridoxal. Pyridoxine + Oxygen <=> Pyridoxal + Hydrogen peroxide (R01711, EC 1.4.3.5). Catalysed by pyridoxamine 5'-phosphate oxidase: pdxH.
L-Threonine <=> Glycine. L-Threonine <=> Glycine + Acetaldehyde (R00751, EC 4.1.2.48). Catalysed by threonine aldolase: JSQ73_002535, JSQ73_002540.
N-Succinyl-LL-2,6-diaminoheptanedioate <=> LL-2,6-Diaminoheptanedioate. N-Succinyl-LL-2,6-diaminoheptanedioate + H2O <=> Succinate + LL-2,6-Diaminoheptanedioate (R02734, EC 3.5.1.18). Catalysed by succinyl-diaminopimelate desuccinylase: dapE (JSQ73_003580).
LL-2,6-Diaminoheptanedioate <=> meso-2,6-Diaminoheptanedioate (R02735, EC 5.1.1.7). Catalysed by diaminopimelate epimerase: dapF (JSQ73_005110).
2,3,4,5-Tetrahydrodipicolinate <=> (2S,4S)-4-Hydroxy-2,3,4,5-tetrahydrodipicolinate. 2,3,4,5-Tetrahydrodipicolinate + NAD+ + H2O <=> (2S,4S)-4-Hydroxy-2,3,4,5-tetrahydrodipicolinate + NADH + H+ (R04198, EC 1.17.1.8). Catalysed by 4-hydroxy-tetrahydrodipicolinate reductase: dapB (JSQ73_000130).
2,3,4,5-Tetrahydrodipicolinate <=> (2S,4S)-4-Hydroxy-2,3,4,5-tetrahydrodipicolinate. 2,3,4,5-Tetrahydrodipicolinate + NADP+ + H2O <=> (2S,4S)-4-Hydroxy-2,3,4,5-tetrahydrodipicolinate + NADPH + H+ (R04199, EC 1.17.1.8). Catalysed by 4-hydroxy-tetrahydrodipicolinate reductase: dapB.
2,3,4,5-Tetrahydrodipicolinate <=> N-Succinyl-2-L-amino-6-oxoheptanedioate. Succinyl-CoA + 2,3,4,5-Tetrahydrodipicolinate + H2O <=> CoA + N-Succinyl-2-L-amino-6-oxoheptanedioate (R04365, EC 2.3.1.117). Catalysed by 2,3,4,5-tetrahydropyridine-2,6-dicarboxylate N-succinyltransferase: dapD (JSQ73_002305).
N-Succinyl-LL-2,6-diaminoheptanedioate <=> N-Succinyl-2-L-amino-6-oxoheptanedioate. N-Succinyl-LL-2,6-diaminoheptanedioate + 2-Oxoglutarate <=> N-Succinyl-2-L-amino-6-oxoheptanedioate + L-Glutamate (R04475, EC 2.6.1.17). Catalysed by acetylornithine/N-succinyldiaminopimelate aminotransferase: JSQ73_003880, JSQ73_004060.

The pathway described above: Microbial metabolism in diverse environments - Wolbachia endosymbiont of Anopheles demeilloni
KEGG pathway wep01120
Class: Pathway map

Modules complete in this genome
CAM (Crassulacean acid metabolism), light (M00169)

Related pathways
Glycolysis / Gluconeogenesis; Citrate cycle (TCA cycle); Pentose phosphate pathway; Fructose and mannose metabolism; Purine metabolism; Glycine, serine and threonine metabolism; Lysine biosynthesis; Lysine degradation; Inositol phosphate metabolism; Pyruvate metabolism; Glyoxylate and dicarboxylate metabolism; Methane metabolism; Carbon fixation by Calvin cycle; Other carbon fixation pathways; Vitamin B6 metabolism; Nicotinate and nicotinamide metabolism; Nitrogen metabolism
